One subsystem of GCA_010120595.1 (dienerlab/2026_strain_course), a genome-scale metabolic model of an organism or community that the file does not name: 7 reactions and 1 gene.

1. Acetamide amidohydrolase, EC 3.5.1.4
   H2O + Acetamide -> NH3 + Acetate  (cytosol)
   Genes: CP038020_1_2197

2. 2-phenylacetamide amidohydrolase, EC 3.5.1.4
   H2O + H+ + 2-Phenylacetamide -> NH3 + PACT  (cytosol)
   Genes: CP038020_1_2197

3. Indole-3-acetamide amidohydrolase, EC 3.5.1.4
   H2O + Indole-3-acetamide -> NH3 + Indoleacetate  (cytosol)
   Genes: CP038020_1_2197

4. 4-Guanidinobutanamide amidohydrolase, EC 3.5.1.4
   H2O + 4-Guanidinobutanamide -> NH3 + 4-Guanidinobutanoate  (cytosol)
   Genes: CP038020_1_2197

5. AMID5, EC 3.5.1.4
   H2O + Acrylamide -> NH3 + Acrylate  (cytosol)
   Genes: CP038020_1_2197

6. Acylamide aminohydrolase, EC 3.5.1.4
   H2O + Benzamide -> NH3 + Benzoate  (cytosol)
   Genes: CP038020_1_2197

7. Monocarboxylic acid amide amidohydrolase, EC 3.5.1.4
   H2O + Monocarboxylic acid amide -> NH3 + Carboxylic acid  (cytosol)
   Genes: CP038020_1_2197

Subsystem: acrylonitrile degradation I